rosmarinic acid biosynthesis II in an organism or community that the file does not name
Subsystem of Leptolyngbya_sp.O-77 (paromita98/RECONSTRUCTION-OF-GENOME-SCALE-METABOLIC-MODEL), a genome-scale metabolic model of an organism or community that the file does not name. It holds 5 reactions and 3 genes.

1. Phenyllactate:NAD+ oxidoreductase, EC 1.1.1.110, 1.1.1.222
   NAD + PLCT ⇌ H+ + NADH + Phenylpyruvate  (cytosol)
   Genes: NZ_AP017367_1_1504691_1503699

2. Phenyllactate:NADP+ oxidoreductase, EC 1.1.1.110, 1.1.1.222
   NADP + PLCT ⇌ H+ + NADPH + Phenylpyruvate  (cytosol)
   Genes: NZ_AP017367_1_1504691_1503699

3. 3,4-Dihydroxy-L-phenylalanine:2-oxoglutarate aminotransferase, EC 2.6.1.49
   2-Oxoglutarate + L-Dopa ⇌ L-Glutamate + 3-(3,4-Dihydroxyphenyl)pyruvate  (cytosol)
   Genes: NZ_AP017367_1_3377051_3378466 or NZ_AP017367_1_834844_833453

4. 4-hydroxyphenyllactate:NAD+ oxidoreductase, EC 1.1.1.110, 1.1.1.222
   NAD + HPL ⇌ H+ + NADH + p-hydroxyphenylpyruvate  (cytosol)
   Genes: NZ_AP017367_1_1504691_1503699

5. 4-Hydroxyphenyllactate:NADP+ oxidoreductase, EC 1.1.1.110, 1.1.1.222
   NADP + HPL ⇌ H+ + NADPH + p-hydroxyphenylpyruvate  (cytosol)
   Genes: NZ_AP017367_1_1504691_1503699